# Nucleotide metabolism - Streptomyces liangshanensis
KEGG pathway slia01232
Organism: Streptomyces liangshanensis (Prokaryotes > Bacteria > Actinomycetota > Streptomyces)
The steps and any description are KEGG's general ones. This genome's genes are matched to them by orthology.
Class: Pathway map

Deoxyribonucleotide biosynthesis, ADP/GDP/CDP/UDP => dATP/dGTP/dCTP/dUTP (module M00053, complete in this genome)
1. ADP => dADP. dADP + Thioredoxin disulfide + H2O <=> Thioredoxin + ADP (R02017, EC 1.17.4.1). Catalysed by ribonucleoside-diphosphate reductase alpha chain: HA039_08230, HA039_10875; ribonucleoside-diphosphate reductase beta chain: HA039_10880.
2. dADP <=> dATP. ATP + dADP <=> ADP + dATP (R01137, EC 2.7.4.6). Catalysed by nucleoside-diphosphate kinase: ndk (HA039_23405).
3. New starting compound: GDP => dGDP. dGDP + Thioredoxin disulfide + H2O <=> GDP + Thioredoxin (R02019, EC 1.17.4.1). Catalysed by ribonucleoside-diphosphate reductase alpha chain: HA039_08230, HA039_10875; ribonucleoside-diphosphate reductase beta chain: HA039_10880.
4. dGDP <=> dGTP. ATP + dGDP <=> ADP + dGTP (R01857, EC 2.7.4.6). Catalysed by nucleoside-diphosphate kinase: ndk.
5. New starting compound: CDP => dCDP. dCDP + Thioredoxin disulfide + H2O <=> Thioredoxin + CDP (R02024, EC 1.17.4.1). Catalysed by ribonucleoside-diphosphate reductase alpha chain: HA039_08230, HA039_10875; ribonucleoside-diphosphate reductase beta chain: HA039_10880.
6. dCDP <=> dCTP. ATP + dCDP <=> ADP + dCTP (R02326, EC 2.7.4.6). Catalysed by nucleoside-diphosphate kinase: ndk.
7. New starting compound: UDP <=> dUDP. dUDP + Thioredoxin disulfide + H2O <=> Thioredoxin + UDP (R02018, EC 1.17.4.1). Catalysed by ribonucleoside-diphosphate reductase alpha chain: HA039_08230, HA039_10875; ribonucleoside-diphosphate reductase beta chain: HA039_10880.
8. dUDP <=> dUTP. ATP + dUDP <=> ADP + dUTP (R02331, EC 2.7.4.6). Catalysed by nucleoside-diphosphate kinase: ndk.

Guanine ribonucleotide biosynthesis, IMP => GDP,GTP (module M00050, complete in this genome)
1. IMP => Xanthosine 5'-phosphate. IMP + NAD+ + H2O <=> Xanthosine 5'-phosphate + NADH + H+ (R01130, EC 1.1.1.205). Catalysed by IMP dehydrogenase: HA039_12975, guaB (HA039_12980).
2. Xanthosine 5'-phosphate => GMP. ATP + Xanthosine 5'-phosphate + Ammonia <=> AMP + Diphosphate + GMP (R01230, EC 6.3.5.2). Catalysed by GMP synthase (glutamine-hydrolysing): guaA (HA039_12915). Alternatively: ATP + Xanthosine 5'-phosphate + L-Glutamine + H2O <=> AMP + Diphosphate + GMP + L-Glutamate (R01231, EC 6.3.5.2). Catalysed by GMP synthase (glutamine-hydrolysing): guaA.
3. GMP <=> GDP. ATP + GMP <=> ADP + GDP (R00332, EC 2.7.4.8). Catalysed by guanylate kinase: gmk (HA039_28865).
4. GDP <=> GTP. ATP + GDP <=> ADP + GTP (R00330, EC 2.7.4.6). Catalysed by nucleoside-diphosphate kinase: ndk.

Pyrimidine ribonucleotide biosynthesis, UMP => UDP/UTP,CDP/CTP (module M00052, complete in this genome)
1. UMP <=> UDP. ATP + UMP <=> ADP + UDP (R00158, EC 2.7.4.22). Catalysed by uridylate kinase: HA039_08975.
2. UDP <=> UTP. ATP + UDP <=> ADP + UTP (R00156, EC 2.7.4.6). Catalysed by nucleoside-diphosphate kinase: ndk.
3. UTP => CTP. ATP + UTP + Ammonia <=> ADP + Orthophosphate + CTP (R00571, EC 6.3.4.2). Catalysed by CTP synthase: HA039_27085. Alternatively: ATP + UTP + L-Glutamine + H2O <=> ADP + Orthophosphate + CTP + L-Glutamate (R00573, EC 6.3.4.2). Catalysed by CTP synthase: HA039_27085.
4. CTP <=> CDP. ATP + CDP <=> ADP + CTP (R00570, EC 2.7.4.6). Catalysed by nucleoside-diphosphate kinase: ndk.

Adenine ribonucleotide biosynthesis, IMP => ADP,ATP (module M00049, complete in this genome)
1. IMP => N6-(1,2-Dicarboxyethyl)-AMP. GTP + IMP + L-Aspartate <=> GDP + Orthophosphate + N6-(1,2-Dicarboxyethyl)-AMP (R01135, EC 6.3.4.4). Catalysed by adenylosuccinate synthase: HA039_15580.
2. N6-(1,2-Dicarboxyethyl)-AMP => AMP. N6-(1,2-Dicarboxyethyl)-AMP <=> Fumarate + AMP (R01083, EC 4.3.2.2). Catalysed by adenylosuccinate lyase: HA039_29870.
3. AMP <=> ADP. ATP + AMP <=> 2 ADP (R00127, EC 2.7.4.3). Catalysed by adenylate kinase: HA039_13310.
4. ADP <=> ATP. ATP + NDP <=> ADP + Nucleoside triphosphate (R00331, EC 2.7.4.6). Catalysed by nucleoside-diphosphate kinase: ndk.

Pyrimidine deoxyribonucleotide biosynthesis, UDP => dTTP (module M00938, partly present)
1. UDP <=> dUDP. Reaction R02018 (HA039_08230, HA039_10875, HA039_10880), as in step 7 of module M00053.
2. dUDP <=> dUTP. Reaction R02331 (ndk), as in step 8 of module M00053.
3. dUTP => dUMP. dUTP + H2O <=> dUMP + Diphosphate (R02100, EC 3.6.1.23). Catalysed by dUTP diphosphatase: dut (HA039_07885).
4. dUMP => dTMP. 5,10-Methylenetetrahydrofolate + dUMP + NADPH + H+ <=> Tetrahydrofolate + dTMP + NADP+ (R06613, EC 2.1.1.148). Catalysed by thymidylate synthase (FAD): HA039_08555.
5. dTMP => dTDP. Reaction R02094. No gene is listed for this step.
6. dTDP <=> dTTP. ATP + dTDP <=> ADP + dTTP (R02093, EC 2.7.4.6). Catalysed by nucleoside-diphosphate kinase: ndk.

Adenine ribonucleotide degradation, AMP => Urate (module M00958, partly present)
1. AMP => IMP. Reaction R00181. No gene is listed for this step.
2. IMP => Inosine. IMP + H2O <=> Inosine + Orthophosphate (R01126, EC 3.1.3.5). Catalysed by 5'-nucleotidase: HA039_18610; 5'-nucleotidase: HA039_22375.
3. From the substrate of step 1: AMP => Adenosine. AMP + H2O <=> Adenosine + Orthophosphate (R00183, EC 3.1.3.5). Catalysed by 5'-nucleotidase: HA039_18610; 5'-nucleotidase: HA039_22375.
4. Adenosine => Inosine. Adenosine + H2O <=> Inosine + Ammonia (R01560, EC 3.5.4.4). Catalysed by adenosine deaminase: HA039_12365, HA039_13565; purine-nucleoside/S-methyl-5'-thioadenosine phosphorylase / adenosine deaminase: pgeF (HA039_25655).
5. Inosine <=> Hypoxanthine. Inosine + Orthophosphate <=> Hypoxanthine + alpha-D-Ribose 1-phosphate (R01863, EC 2.4.2.1). Catalysed by purine-nucleoside phosphorylase: HA039_12275; purine-nucleoside/S-methyl-5'-thioadenosine phosphorylase / adenosine deaminase: pgeF.
6. Hypoxanthine => Xanthine. Reaction R01768 or R01769. No gene is listed for this step.
7. Xanthine => Urate. Reaction R02103 or R02107. No gene is listed for this step.

Guanine ribonucleotide degradation, GMP => Urate (module M00959, partly present)
1. GMP => Guanosine. GMP + H2O <=> Guanosine + Orthophosphate (R01227, EC 3.1.3.5). Catalysed by 5'-nucleotidase: HA039_18610; 5'-nucleotidase: HA039_22375.
2. Guanosine <=> Guanine. Guanosine + Orthophosphate <=> Guanine + alpha-D-Ribose 1-phosphate (R02147, EC 2.4.2.1). Catalysed by purine-nucleoside phosphorylase: HA039_12275; purine-nucleoside/S-methyl-5'-thioadenosine phosphorylase / adenosine deaminase: pgeF.
3. Guanine => Xanthine. Reaction R01676. No gene is listed for this step.
4. Xanthine => Urate. Reaction R02103 or R02107. No gene is listed for this step.

Further reactions
* Adenine <=> AMP. AMP + Diphosphate <=> Adenine + 5-Phospho-alpha-D-ribose 1-diphosphate (R00190, EC 2.4.2.7). Catalysed by adenine phosphoribosyltransferase: HA039_28695.
* Adenine => Hypoxanthine. Adenine + H2O <=> Hypoxanthine + Ammonia (R01244, EC 3.5.4.2). Catalysed by adenine deaminase: add (HA039_02105).
* Hypoxanthine => IMP. IMP + Diphosphate <=> Hypoxanthine + 5-Phospho-alpha-D-ribose 1-diphosphate (R01132, EC 2.4.2.8). Catalysed by hypoxanthine phosphoribosyltransferase: hpt (HA039_14760).
* GMP => IMP. IMP + Ammonia + NADP+ <=> GMP + NADPH + H+ (R01134, EC 1.7.1.7). Catalysed by GMP reductase: HA039_28935.
* dGTP => Deoxyguanosine. dGTP + H2O <=> Deoxyguanosine + Triphosphate (R01856, EC 3.1.5.1). Catalysed by dGTPase: HA039_24095.
* dGMP => Deoxyguanosine. dGMP + H2O <=> Deoxyguanosine + Orthophosphate (R01968, EC 3.1.3.5). Catalysed by 5'-nucleotidase: HA039_18610; 5'-nucleotidase: HA039_22375.
* Deoxyguanosine <=> Guanine. Deoxyguanosine + Orthophosphate <=> Guanine + 2-Deoxy-D-ribose 1-phosphate (R01969, EC 2.4.2.1). Catalysed by purine-nucleoside phosphorylase: HA039_12275.
* Guanine => GMP. GMP + Diphosphate <=> Guanine + 5-Phospho-alpha-D-ribose 1-diphosphate (R01229, EC 2.4.2.8). Catalysed by hypoxanthine phosphoribosyltransferase: hpt.
* dGMP <=> dGDP. ATP + dGMP <=> ADP + dGDP (R02090, EC 2.7.4.8). Catalysed by guanylate kinase: gmk.
* Cytosine => Uracil. Cytosine + H2O <=> Uracil + Ammonia (R00974, EC 3.5.4.1). Catalysed by cytosine/creatinine deaminase: HA039_13610; cytosine/creatinine deaminase: HA039_14085.
* Uracil => UMP. UMP + Diphosphate <=> Uracil + 5-Phospho-alpha-D-ribose 1-diphosphate (R00966, EC 2.4.2.9). Catalysed by uracil phosphoribosyltransferase: upp (HA039_17730); pyrimidine operon attenuation protein / uracil phosphoribosyltransferase: pyrR (HA039_28820).
* UMP => Uridine. UMP + H2O <=> Uridine + Orthophosphate (R00963, EC 3.1.3.5). Catalysed by 5'-nucleotidase: HA039_18610; 5'-nucleotidase: HA039_22375.
* CMP => Cytidine. CMP + H2O <=> Cytidine + Orthophosphate (R00511, EC 3.1.3.5). Catalysed by 5'-nucleotidase: HA039_18610; 5'-nucleotidase: HA039_22375.
* CMP <=> CDP. ATP + CMP <=> ADP + CDP (R00512, EC 2.7.4.25). Catalysed by CMP/dCMP kinase: HA039_27165.
* Cytidine => Uridine. Cytidine + H2O <=> Uridine + Ammonia (R01878, EC 3.5.4.5). Catalysed by cytidine deaminase: HA039_12405.
* dUMP => Deoxyuridine. dUMP + H2O <=> Deoxyuridine + Orthophosphate (R02102, EC 3.1.3.5). Catalysed by 5'-nucleotidase: HA039_18610; 5'-nucleotidase: HA039_22375.
* Deoxyuridine => dUMP. ATP + Deoxyuridine <=> ADP + dUMP (R02099, EC 2.7.1.21). Catalysed by thymidine kinase: HA039_07955.
* dCMP => Deoxycytidine. dCMP + H2O <=> Deoxycytidine + Orthophosphate (R01664, EC 3.1.3.5). Catalysed by 5'-nucleotidase: HA039_18610; 5'-nucleotidase: HA039_22375.
* dCMP <=> dCDP. ATP + dCMP <=> ADP + dCDP (R01665, EC 2.7.4.25). Catalysed by CMP/dCMP kinase: HA039_27165.
* Deoxycytidine => Deoxyuridine. Deoxycytidine + H2O <=> Deoxyuridine + Ammonia (R02485, EC 3.5.4.5). Catalysed by cytidine deaminase: HA039_12405.
* dCTP => dUTP. dCTP + H2O <=> dUTP + Ammonia (R02325, EC 3.5.4.13). Catalysed by dCTP deaminase: HA039_15780.
* dTMP => Thymidine. dTMP + H2O <=> Thymidine + Orthophosphate (R01569, EC 3.1.3.5). Catalysed by 5'-nucleotidase: HA039_18610; 5'-nucleotidase: HA039_22375.
* Thymidine => dTMP. ATP + Thymidine <=> ADP + dTMP (R01567, EC 2.7.1.21). Catalysed by thymidine kinase: HA039_07955.
* Thymidine <=> Thymine. Thymidine + Orthophosphate <=> Thymine + 2-Deoxy-D-ribose 1-phosphate (R01570, EC 2.4.2.4). Catalysed by thymidine phosphorylase: HA039_12400.
* dTTP => dTMP. dTTP + H2O <=> dTMP + Diphosphate (R11323, EC 3.6.1.-). Catalysed by nucleoside triphosphate pyrophosphatase: HA039_12245.
* Adenosine <=> AMP. ATP + Adenosine <=> ADP + AMP (R00185, EC 2.7.1.20). Catalysed by adenosine kinase: HA039_25310.
* Adenosine <=> Adenine. Adenosine + Orthophosphate <=> Adenine + alpha-D-Ribose 1-phosphate (R01561, EC 2.4.2.1). Catalysed by purine-nucleoside phosphorylase: HA039_12275; purine-nucleoside/S-methyl-5'-thioadenosine phosphorylase / adenosine deaminase: pgeF.
* Xanthine => Xanthosine 5'-phosphate. Xanthosine 5'-phosphate + Diphosphate <=> Xanthine + 5-Phospho-alpha-D-ribose 1-diphosphate (R02142, EC 2.4.2.8). Catalysed by hypoxanthine phosphoribosyltransferase: hpt.
* Xanthosine 5'-phosphate => Xanthosine. Xanthosine 5'-phosphate + H2O <=> Xanthosine + Orthophosphate (R02719, EC 3.1.3.5). Catalysed by 5'-nucleotidase: HA039_18610; 5'-nucleotidase: HA039_22375.
* Xanthosine <=> Xanthine. Xanthosine + Orthophosphate <=> Xanthine + alpha-D-Ribose 1-phosphate (R02297, EC 2.4.2.1). Catalysed by purine-nucleoside phosphorylase: HA039_12275.
* UTP => UMP. UTP + H2O <=> UMP + Diphosphate (R00662, EC 3.6.1.-). Catalysed by nucleoside triphosphate pyrophosphatase: HA039_12245.
* CTP => CMP. CTP + H2O <=> CMP + Diphosphate (R00515, EC 3.6.1.-). Catalysed by nucleoside triphosphate pyrophosphatase: HA039_12245.
* XTP => Xanthosine 5'-phosphate. XTP + H2O <=> Xanthosine 5'-phosphate + Diphosphate (R02720, EC 3.6.1.66). Catalysed by XTP/dITP diphosphohydrolase: rdgB (HA039_22180).
* dIDP <=> dITP. ATP + dIDP <=> ADP + dITP (R03530, EC 2.7.4.6). Catalysed by nucleoside-diphosphate kinase: ndk.
* dITP => 2'-Deoxyinosine 5'-phosphate. dITP + H2O <=> 2'-Deoxyinosine 5'-phosphate + Diphosphate (R03531, EC 3.6.1.66). Catalysed by XTP/dITP diphosphohydrolase: rdgB.
* 2'-Deoxyinosine 5'-phosphate => Deoxyinosine. 2'-Deoxyinosine 5'-phosphate + H2O <=> Deoxyinosine + Orthophosphate (R12958, EC 3.1.3.5). Catalysed by 5'-nucleotidase: HA039_18610; 5'-nucleotidase: HA039_22375.
* Deoxyinosine <=> Hypoxanthine. Deoxyinosine + Orthophosphate <=> Hypoxanthine + 2-Deoxy-D-ribose 1-phosphate (R02748, EC 2.4.2.1). Catalysed by purine-nucleoside phosphorylase: HA039_12275.
* IDP <=> ITP. ATP + IDP <=> ADP + ITP (R00722, EC 2.7.4.6). Catalysed by nucleoside-diphosphate kinase: ndk.
* dAMP <=> dADP. ATP + dAMP <=> ADP + dADP (R01547, EC 2.7.4.3). Catalysed by adenylate kinase: HA039_13310.
* dAMP => Deoxyadenosine. dAMP + H2O <=> Deoxyadenosine + Orthophosphate (R02088, EC 3.1.3.5). Catalysed by 5'-nucleotidase: HA039_18610; 5'-nucleotidase: HA039_22375.
* Deoxyadenosine => Deoxyinosine. Deoxyadenosine + H2O <=> Deoxyinosine + Ammonia (R02556, EC 3.5.4.4). Catalysed by adenosine deaminase: HA039_12365, HA039_13565.
* Deoxyadenosine <=> Adenine. Deoxyadenosine + Orthophosphate <=> Adenine + 2-Deoxy-D-ribose 1-phosphate (R02557, EC 2.4.2.1). Catalysed by purine-nucleoside phosphorylase: HA039_12275.

Modules complete in this genome
* Adenine ribonucleotide biosynthesis, IMP => ADP,ATP (M00049)
* Guanine ribonucleotide biosynthesis, IMP => GDP,GTP (M00050)
* Pyrimidine ribonucleotide biosynthesis, UMP => UDP/UTP,CDP/CTP (M00052)
* Deoxyribonucleotide biosynthesis, ADP/GDP/CDP/UDP => dATP/dGTP/dCTP/dUTP (M00053)
